A KEGG organism pathway
Organism: Paenarthrobacter sp. YJN-5 (Prokaryotes > Bacteria > Actinomycetota > Paenarthrobacter)
The steps and any description are KEGG's general ones. This genome's genes are matched to them by orthology.
Only part of this genome's gene assignments is listed here.

Reaction sequence 1 (genes listed for only part of it):
1) Acetyl-CoA + Oxaloacetate <=> Citrate. Reaction R00351.
2) Citrate <=> cis-Aconitate. Citrate <=> cis-Aconitate + H2O (R01325, EC 4.2.1.3). Catalysed by aconitate hydratase A / 2-methylisocitrate dehydratase: acnA (HMI59_13020).
3) cis-Aconitate <=> Isocitrate. Isocitrate <=> cis-Aconitate + H2O (R01900, EC 4.2.1.3). Catalysed by aconitate hydratase A / 2-methylisocitrate dehydratase: acnA.
4) Isocitrate => Glyoxylate. Isocitrate <=> Succinate + Glyoxylate (R00479, EC 4.1.3.1). Catalysed by isocitrate/methylisocitrate lyase: aceA (HMI59_17990).
5) Acetyl-CoA + Glyoxylate <=> (S)-Malate. (S)-Malate + CoA <=> Acetyl-CoA + H2O + Glyoxylate (R00472, EC 2.3.3.9). Catalysed by malate synthase: aceB (HMI59_03880).
6) (S)-Malate <=> Oxaloacetate. Reaction R00342.

Further reactions:
  Acetyl-CoA => Acetoacetyl-CoA. 2 Acetyl-CoA <=> CoA + Acetoacetyl-CoA (R00238, EC 2.3.1.9). Catalysed by acetyl-CoA C-acetyltransferase: HMI59_18965.
  Glyoxylate + L-Glutamate => 2-Oxoglutarate + Glycine. Glycine + 2-Oxoglutarate <=> Glyoxylate + L-Glutamate (R00372, EC 2.6.1.-). Catalysed by 2-aminoadipate transaminase: HMI59_01865.
  Glyoxylate => Glycine. L-Alanine + Glyoxylate <=> Pyruvate + Glycine (R00369, EC 2.6.1.-). Catalysed by 2-aminoadipate transaminase: HMI59_01865.
  Glycine => Ammonia. Glycine + Tetrahydrofolate + NAD+ <=> 5,10-Methylenetetrahydrofolate + Ammonia + CO2 + NADH + H+ (R01221, EC 1.4.1.27). Catalysed by glycine cleavage system P protein (glycine dehydrogenase): gcvP (HMI59_01420), gcvP (HMI59_16765), gcvP (HMI59_24780); dihydrolipoyl dehydrogenase: lpdA (HMI59_13180); glycine cleavage system T protein (aminomethyltransferase): gcvT (HMI59_01425), gcvT (HMI59_16760), gcvT (HMI59_24785); glycine cleavage system H protein: gcvH (HMI59_01430), gcvH (HMI59_13505), gcvH (HMI59_16755), gcvH (HMI59_24790).
  Glyoxylate => 2-Hydroxy-3-oxopropanoate. 2 Glyoxylate <=> 2-Hydroxy-3-oxopropanoate + CO2 (R00013, EC 4.1.1.47). Catalysed by tartronate-semialdehyde synthase: gcl (HMI59_03515).
  2-Oxoglutarate + Glyoxylate => 2-Hydroxy-3-oxoadipate. 2-Hydroxy-3-oxoadipate + CO2 <=> 2-Oxoglutarate + Glyoxylate (R00474, EC 2.2.1.5). Catalysed by multifunctional 2-oxoglutarate metabolism enzyme: HMI59_07920.
  D-Glycerate => 2-Phospho-D-glycerate. D-Glycerate + ATP <=> 2-Phospho-D-glycerate + ADP (R08572, EC 2.7.1.165). Catalysed by glycerate 2-kinase: HMI59_19400.
  N-Formylderivatives => Formate. 10-Formyltetrahydrofolate + H2O <=> Formate + Tetrahydrofolate (R00944, EC 3.5.1.10). Catalysed by formyltetrahydrofolate deformylase: purU (HMI59_01020), purU (HMI59_02185), purU (HMI59_15530), purU (HMI59_18880).

This pathway is Glyoxylate and dicarboxylate metabolism - Paenarthrobacter sp. YJN-5.
KEGG pathway payj00630
Class: Metabolism > Carbohydrate metabolism

Modules complete in this genome:
  Glycine cleavage system (M00621)
